Organism: Homo sapiens
Category: Metabolic

## Description
A triglyceride (TG, triacylglycerol, TAG, or triacylglyceride) is an ester derived from glycerol and three fatty acids. Triglycerides are the main constituents of body fat in humans and other animals, as well as vegetable fat. They are also present in the blood to enable the bidirectional transference of adipose fat and blood glucose from the liver, and are a major component of human skin oils. (Wikipedia) De novo biosynthesis of triglycerides is also known as the phosphatidic acid pathway, and it is mainly associated with the liver and adipose tissue. All membrane-localized enzymes are coloured dark green in the image. First, dihydroxyacetone phosphate (or glycerone phosphate) from glycolysis is used by the cytosolic enzyme glycerol-3-phosphate dehydrogenase [NAD(+)] to synthesize sn-glycerol 3-phosphate. Second, the mitochondrial outer membrane enzyme glycerol-3-phosphate acyltransferase esterifies an acyl-group to the sn-1 position of sn-glycerol 3-phosphate to form 1-acyl-sn-glycerol 3-phosphate (lysophosphatidic acid or LPA). The next three steps are localized to the endoplasmic reticulum membrane. The enzyme 1-acyl-sn-glycerol-3-phosphate acyltransferase converts LPA into phosphatidic acid (1,2-diacyl-sn-glycerol 3-phosphate) by esterifying an acyl-group to the sn-2 position of the glycerol backbone. Next, magnesium-dependent phosphatidate phosphatase catalyzes the conversion of phosphatidic acid into diacylglycerol. Last, the enzyme diacylglycerol O-acyltransferase synthesizes triacylglycerol from diacylglycerol and a fatty acyl-CoA.

## Proteins
Glycerol-3-phosphate acyltransferase 1, mitochondrial (GPAM, Q9HCL2); Glycerol-3-phosphate dehydrogenase [NAD(+)], cytoplasmic (GPD1, P21695); 1-acyl-sn-glycerol-3-phosphate acyltransferase alpha (AGPAT1, Q99943); Diacylglycerol O-acyltransferase 1 (DGAT1, O75907); Phosphatidate phosphatase LPIN1 (LPIN1, Q14693)

## Metabolites
Coenzyme A; DG(20:0/i-12:0/0:0); Dihydroxyacetone phosphate; Eicosanoyl-CoA; Glycerol 3-phosphate; Hydrogen Ion; Isododecanoyl-CoA; Isotetracosanoyl-CoA; LPA(20:0/0:0); NAD; NADH; PA(20:0/i-12:0); Phosphate; TG(20:0/i-12:0/i-24:0); Water

## Reactions and transport
1. NADH + Dihydroxyacetone phosphate + Hydrogen Ion => NAD + Glycerol 3-phosphate; enzyme: Glycerol-3-phosphate dehydrogenase [NAD(+)], cytoplasmic (GPD1)
2. Eicosanoyl-CoA + Glycerol 3-phosphate => Coenzyme A + LPA(20:0/0:0); enzyme: Glycerol-3-phosphate acyltransferase 1, mitochondrial (GPAM)
3. LPA(20:0/0:0) + Isododecanoyl-CoA => Coenzyme A + PA(20:0/i-12:0); enzyme: 1-acyl-sn-glycerol-3-phosphate acyltransferase alpha (AGPAT1)
4. Water + PA(20:0/i-12:0) => DG(20:0/i-12:0/0:0) + Phosphate; enzyme: Phosphatidate phosphatase LPIN1 (LPIN1)
5. Isotetracosanoyl-CoA + DG(20:0/i-12:0/0:0) => Coenzyme A + TG(20:0/i-12:0/i-24:0); enzyme: Diacylglycerol O-acyltransferase 1 (DGAT1)

## Linked pathways
Glycolysis via Dihydroxyacetone phosphate

## References
PMID 18238778, PMID 21873652, PMID 16214399, PMID 8944226, PMID 24549054, PMID 7772607, PMID 14702039, PMID 17974005

Pathway: De Novo Triacylglycerol Biosynthesis TG(20:0/i-12:0/i-24:0) (SMP0034098, PW035000)